Pentose phosphate pathway in Escherichia coli P0301867 11
Subsystem of AGORA2 Escherichia coli P0301867 11, a genome-scale metabolic model of Escherichia coli P0301867 11, version 2.01. It holds 28 reactions and 23 genes.

reaction | equation | compartment | EC | gene rule | PMID
5DGLCNR: 5-dehydro-D-gluconate reductase | 5-Dehydro-D-gluconate + H+ + NADPH <-> D-gluconate + NADP+ | cytosol | 1.1.1.69 | - | -
GNK: gluconokinase | ATP + D-gluconate -> 6-Phospho-D-gluconate + ADP + H+ | cytosol | 2.7.1.12 | ECP030186711_RS19235 | -
EDD: 6-phosphogluconate dehydratase | 6-Phospho-D-gluconate -> 2-Dehydro-3-deoxy-D-gluconate 6-phosphate + H2O | cytosol | 4.2.1.12 | 1116072.3.2081_2.peg | -
EDA: 2-dehydro-3-deoxy-phosphogluconate aldolase | 2-Dehydro-3-deoxy-D-gluconate 6-phosphate -> Glyceraldehyde 3-phosphate + Pyruvate | cytosol | 4.1.2.14 | - | -
DRPAr: 2-Deoxy-D-ribose-5-phosphate acetaldehyde-lyase | 2-deoxy-D-ribose 5-phosphate(2-) <-> Acetaldehyde + Glyceraldehyde 3-phosphate | cytosol | 4.1.2.4 | ECP030186711_RS00200 | -
TALA: Transaldolase | Glyceraldehyde 3-phosphate + Sedoheptulose 7-phosphate <-> D-Erythrose 4-phosphate + D-Fructose 6-phosphate | cytosol | 2.2.1.2 | 1116072.3.2702_41.peg or 1116072.3.70_41.peg | -
FBA3: Sedoheptulose 1,7-bisphosphate D-glyceraldehyde-3-phosphate-lyase | Sedoheptulose 1,7-bisphosphate <-> Dihydroxyacetone phosphate + D-Erythrose 4-phosphate | cytosol | 4.1.2.13 | (ECP030186711_RS16100 or ECP030186711_RS30160) or ECP030186711_RS11830 | -
TKT2: Transketolase | D-Erythrose 4-phosphate + D-xylulose 5-phosphate(2-) <-> D-Fructose 6-phosphate + Glyceraldehyde 3-phosphate | cytosol | 2.2.1.1 | 1116072.3.2703_42.peg or 1116072.3.3199_42.peg | -
TKT1: Transketolase | alpha-D-Ribose 5-phosphate + D-xylulose 5-phosphate(2-) <-> Glyceraldehyde 3-phosphate + Sedoheptulose 7-phosphate | cytosol | 2.2.1.1 | 1116072.3.2703_42.peg or 1116072.3.3199_42.peg | -
PFK_3: ATPSedoheptulose 7-phosphate 1-phosphotransferase | ATP + Sedoheptulose 7-phosphate -> ADP + H+ + Sedoheptulose 1,7-bisphosphate | cytosol | 2.7.1.11 | ECP030186711_RS22205 | -
GND: Phosphogluconate Dehydrogenase | 6-Phospho-D-gluconate + NADP+ -> CO2 + NADPH + D-ribulose 5-phosphate(2-) | cytosol | 1.1.1.351, 1.1.1.44 | 1116072.3.2272_18.peg | -
RPE: Ribulose 5-Phosphate 3-Epimerase | D-ribulose 5-phosphate(2-) <-> D-xylulose 5-phosphate(2-) | cytosol | 5.1.3.1 | ECP030186711_RS18960 | -
RPI: Ribose-5-Phosphate Isomerase | alpha-D-Ribose 5-phosphate <-> D-ribulose 5-phosphate(2-) | cytosol | 5.3.1.6 | 1116072.3.4597_40.peg | -
DRBK: Deoxyribokinase | ATP + 2-deoxy-D-ribose -> 2-deoxy-D-ribose 5-phosphate(2-) + ADP + H+ | cytosol | 2.7.1.15 | ECP030186711_RS21195 or ECP030186711_RS02500 | -
r0570: 2-Deoxy-D-Ribose 1-Phosphate 1, 5-Phosphomutase Ec:5.4.2.7 | 2-Deoxy-D-ribose 1-phosphate <-> 2-deoxy-D-ribose 5-phosphate(2-) | cytosol | 5.4.2.7 | ECP030186711_RS00210 | -
G6PBDH: beta-D-Glucose-6-phosphateNADP+ 1-oxoreductase | beta-D-glucose 6-phosphate + NADP+ <-> 6-phospho-D-glucono-1,5-lactone + H+ + NADPH | cytosol | 1.1.1.49 | 1116072.3.2082_46.peg | -
PGL: 6-Phosphogluconolactonase | 6-phospho-D-glucono-1,5-lactone + H2O -> 6-Phospho-D-gluconate + H+ | cytosol | 3.1.1.31 | 1116072.3.935_32.peg | -
G6PDH2: glucose 6-phosphate dehydrogenase | D-Glucose 6-phosphate + NADP+ -> 6-phospho-D-glucono-1,5-lactone + H+ + NADPH | cytosol | - | 1116072.3.2082_46.peg | -
GLCDepp: Glucose dehydrogenase (ubiquinone-8 as acceptor), periplasmatic | D-glucose [periplasm] + H2O [periplasm] + Ubiquinone-8 [cytosol] -> D-gluconate [periplasm] + H+ [periplasm] + Ubiquinol-8 [cytosol] | several | - | - | -
GNOXmq: beta-D-Glucose:quinone 1-oxoreductase (menaquinone) | beta D-glucose + Menaquinone 8 <-> Gluconolactone + Menaquinol 8 | cytosol | - | 1116072.3.185_17.peg | -
GNOXuqi: beta-D-Glucose:quinone 1-oxoreductase (ubiquinone), irreversible | beta D-glucose + Ubiquinone-8 -> Gluconolactone + Ubiquinol-8 | cytosol | - | 1116072.3.185_17.peg | -
IDOND: L-idonate 5-dehydrogenase | 5-Dehydro-D-gluconate + H+ + NADH <-> L-Idonate + NAD+ | cytosol | 1.1.1.264 | - | -
PPM: Phosphopentomutase | alpha-D-Ribose 1-phosphate <-> alpha-D-Ribose 5-phosphate | cytosol | 5.4.2.-, 5.4.2.2, 5.4.2.7 | ECP030186711_RS00210 | -
PRPPS: Phosphoribosylpyrophosphate Synthetase | ATP + alpha-D-Ribose 5-phosphate <-> AMP + H+ + 5-Phospho-alpha-D-ribose 1-diphosphate | cytosol | 2.7.6.1 | ECP030186711_RS07050 | -
RBK: Ribokinase | ATP + D-ribose -> ADP + H+ + alpha-D-Ribose 5-phosphate | cytosol | 2.7.1.15 | ECP030186711_RS02500 or ECP030186711_RS21195 | -
RBK_D: D-Ribulokinase | ATP + D-ribulose -> ADP + H+ + D-ribulose 5-phosphate(2-) | cytosol | 2.7.1.47 | ECP030186711_RS00655 | -
RBK_L1: L-ribulokinase (L-ribulose) | ATP + L-Ribulose -> ADP + H+ + L-Ribulose 5-phosphate | cytosol | 2.7.1.16 | ECP030186711_RS00655 | -
XYLK: Xylulokinase | ATP + D-xylulose -> ADP + H+ + D-xylulose 5-phosphate(2-) | cytosol | 2.7.1.17 | ECP030186711_RS19975 | -